Organism: Homo sapiens
Category: Metabolic

Description
A triglyceride (TG, triacylglycerol, TAG, or triacylglyceride) is an ester derived from glycerol and three fatty acids. Triglycerides are the main constituents of body fat in humans and other animals, as well as vegetable fat. They are also present in the blood to enable the bidirectional transference of adipose fat and blood glucose from the liver, and are a major component of human skin oils. (Wikipedia) De novo biosynthesis of triglycerides is also known as the phosphatidic acid pathway, and it is mainly associated with the liver and adipose tissue. All membrane-localized enzymes are coloured dark green in the image. First, dihydroxyacetone phosphate (or glycerone phosphate) from glycolysis is used by the cytosolic enzyme glycerol-3-phosphate dehydrogenase [NAD(+)] to synthesize sn-glycerol 3-phosphate. Second, the mitochondrial outer membrane enzyme glycerol-3-phosphate acyltransferase esterifies an acyl-group to the sn-1 position of sn-glycerol 3-phosphate to form 1-acyl-sn-glycerol 3-phosphate (lysophosphatidic acid or LPA). The next three steps are localized to the endoplasmic reticulum membrane. The enzyme 1-acyl-sn-glycerol-3-phosphate acyltransferase converts LPA into phosphatidic acid (1,2-diacyl-sn-glycerol 3-phosphate) by esterifying an acyl-group to the sn-2 position of the glycerol backbone. Next, magnesium-dependent phosphatidate phosphatase catalyzes the conversion of phosphatidic acid into diacylglycerol. Last, the enzyme diacylglycerol O-acyltransferase synthesizes triacylglycerol from diacylglycerol and a fatty acyl-CoA.

Proteins
Glycerol-3-phosphate acyltransferase 1, mitochondrial (GPAM, Q9HCL2); Glycerol-3-phosphate dehydrogenase [NAD(+)], cytoplasmic (GPD1, P21695); 1-acyl-sn-glycerol-3-phosphate acyltransferase alpha (AGPAT1, Q99943); Diacylglycerol O-acyltransferase 1 (DGAT1, O75907); Phosphatidate phosphatase LPIN1 (LPIN1, Q14693)

Metabolites
Anteisoheptadecanoyl-CoA; Coenzyme A; DG(i-24:0/i-17:0/0:0); Dihydroxyacetone phosphate; Glycerol 3-phosphate; Hydrogen Ion; Isoheptadecanoyl-CoA; Isotetracosanoyl-CoA; LPA(i-24:0/0:0); NAD; NADH; PA(i-24:0/i-17:0); Phosphate; TG(i-24:0/i-17:0/a-17:0); Water

Reactions and transport
1. NADH + Dihydroxyacetone phosphate + Hydrogen Ion => NAD + Glycerol 3-phosphate; enzyme: Glycerol-3-phosphate dehydrogenase [NAD(+)], cytoplasmic (GPD1)
2. Isotetracosanoyl-CoA + Glycerol 3-phosphate => Coenzyme A + LPA(i-24:0/0:0); enzyme: Glycerol-3-phosphate acyltransferase 1, mitochondrial (GPAM)
3. Isoheptadecanoyl-CoA + LPA(i-24:0/0:0) => Coenzyme A + PA(i-24:0/i-17:0); enzyme: 1-acyl-sn-glycerol-3-phosphate acyltransferase alpha (AGPAT1)
4. Water + PA(i-24:0/i-17:0) => DG(i-24:0/i-17:0/0:0) + Phosphate; enzyme: Phosphatidate phosphatase LPIN1 (LPIN1)
5. Anteisoheptadecanoyl-CoA + DG(i-24:0/i-17:0/0:0) => Coenzyme A + TG(i-24:0/i-17:0/a-17:0); enzyme: Diacylglycerol O-acyltransferase 1 (DGAT1)

Linked pathways
Glycolysis via Dihydroxyacetone phosphate

References
PMID 18238778, PMID 21873652, PMID 16214399, PMID 8944226, PMID 24549054, PMID 7772607, PMID 14702039, PMID 17974005

Pathway: De Novo Triacylglycerol Biosynthesis TG(i-24:0/i-17:0/a-17:0) (SMP0043133, PW044037)